Pathway: Cationic antimicrobial peptide (CAMP) resistance - Achromobacter xylosoxidans NH44784-1996
KEGG pathway axo01503
Organism: Achromobacter xylosoxidans NH44784-1996 (Prokaryotes > Bacteria > Betaproteobacteria > Achromobacter)
Projected from a reference pathway through KEGG orthologs, so not all of it need apply to this organism.
Class: Human Diseases > Drug resistance: antimicrobial

## Interactions and regulation (reference wiring, genes placed by orthology)
- Key: -> activation, -| inhibition, => induced expression, =| repressed expression, --- binding, -+- dissociation, ..> indirect effect, -/- lost interaction, ... state change.
- Polymyxin B (INN)/Colistin (INN) -> NH44784_028521 [parS] group (NH44784_028521 [parS], NH44784_045751 [parS], NH44784_046591 [parS], NH44784_052491 [parS])
- NH44784_028521 [parS] group -> NH44784_045741 [parR]
- NH44784_054441 [cpxR] => NH44784_012281 [amiABC]/NH44784_024631 [amiABC]; NH44784_003101 [degP]/NH44784_005211 [degP]; NH44784_020701 [dsbA]
- NH44784_014271 [acrA]/NH44784_042261 [acrA]/NH44784_063681 [acrA] --- RND multidrug efflux transporter/NH44784_042271 [acrB]/NH44784_063671 [acrB]
- the complex of NH44784_014271 [acrA]/NH44784_042261 [acrA]/NH44784_063681 [acrA] + RND multidrug efflux transporter/NH44784_042271 [acrB]/NH44784_063671 [acrB] --- NH44784_011961 [tolC]/NH44784_016811 [tolC]/NH44784_030511 [tolC]
- NH44784_043341 [lpxA] -> KDO2-lipid A
- NH44784_015411 [dltD]/NH44784_034591 [dltD] --- NH44784_015391 [dltB]
- NH44784_003881 [dltC]/NH44784_015421 [dltC] --- D-Alanine

## Genes
- NH44784_013231: Lipid
- NH44784_028521: Sensory histidine kinase in two-component regulatory system with RstA [K18072; EC 2.7.13.3]
- NH44784_045751: Sensory histidine kinase in two-component regulatory system with RstA [K18072; EC 2.7.13.3]
- NH44784_046591: Sensory histidine kinase in two-component regulatory system with RstA [K18072; EC 2.7.13.3]
- NH44784_052491: Sensory histidine kinase in two-component regulatory system with RstA [K18072; EC 2.7.13.3]
- NH44784_045741: Transcriptional regulatory protein RstA [K18073]
- NH44784_054441: Copper-sensing two-component system response regulator CpxR [K07662]
- NH44784_012281: N-acetylmuramoyl-L-alanine amidase [K01448; EC 3.5.1.28]
- NH44784_024631: N-acetylmuramoyl-L-alanine amidase [K01448; EC 3.5.1.28]
- NH44784_003101: Peptidase S1C, Do [K04771; EC 3.4.21.107]
- NH44784_005211: HtrA protease/chaperone protein [K04771; EC 3.4.21.107]
- NH44784_020701: Periplasmic thiol:disulfide interchange protein DsbA [K03673; EC 1.8.4.15]
- NH44784_014271: Probable Co/Zn/Cd efflux system membrane fusion protein [K03585]
- NH44784_042261: RND efflux system, membrane fusion protein CmeA [K03585]
- NH44784_063681: RND efflux system, membrane fusion protein CmeA [K03585]
- RND multidrug efflux transporter (NH44784_014261): Acriflavin resistance protein [K18138]
- NH44784_042271: RND efflux system, inner membrane transporter CmeB [K18138]
- NH44784_063671: RND efflux system, inner membrane transporter CmeB [K18138]
- NH44784_011961: Outer membrane efflux family protein [K12340]
- NH44784_016811: Type I secretion outer membrane protein, TolC precursor [K12340]
- NH44784_030511: outer membrane efflux protein [K12340]
- NH44784_043341: Acyl-[acyl-carrier-protein]--UDP-N-acetylglucosamine O-acyltransferase [K00677; EC 2.3.1.129]
- NH44784_003891: D-alanine--poly(phosphoribitol) ligase subunit 1 [K03367; EC 6.1.1.13]
- NH44784_015381: D-alanine--poly(phosphoribitol) ligase subunit 1 [K03367; EC 6.1.1.13]
- NH44784_015391: D-alanyl transfer protein DltB [K03739]
- NH44784_003881: acyl carrier protein [K14188; EC 6.1.1.13]
- NH44784_015421: acyl carrier protein [K14188; EC 6.1.1.13]
- NH44784_015411: Poly(glycerophosphate chain) D-alanine transfer protein DltD [K03740]
- NH44784_034591: Poly(glycerophosphate chain) D-alanine transfer protein DltD [K03740]
